One subsystem of Faecimonas_intestinavium_corn_gapFilled_adapted (ParkinsonLab/Chicken_microbiome), a genome-scale metabolic model of an organism or community that the file does not name: 3 reactions and 1 gene.

1. 3-oxoadipate:NAD+ oxidoreductase, EC 1.3.1.32
   H+ + NADH + Maleylacetate => NAD + 3-Oxoadipate  (cytosol)
   Genes: k141_595_5777_7201

2. 3-oxoadipate:NADP+ oxidoreductase, EC 1.3.1.32
   H+ + NADPH + Maleylacetate => NADP + 3-Oxoadipate  (cytosol)
   Genes: k141_595_5777_7201

3. maleylacetate reductase, EC 1.3.1.32
   H+ + NADH + 5-Methylmaleylacetate => NAD + 2-Methyl-3-oxoadipate  (cytosol)
   Genes: k141_595_5777_7201

Subsystem: gamma-resorcylate degradation II